thiazole component of thiamine diphosphate biosynthesis I in an organism or community that the file does not name
Subsystem of GCA_000026225.1 (dienerlab/2026_strain_course), a genome-scale metabolic model of an organism or community that the file does not name. It holds 6 reactions and 8 genes.

1. 1-Deoxy-D-xylulose-5-phosphate pyruvate-lyase (carboxylating) (rxn03909_c0), EC 2.2.1.7
   H+ + Pyruvate + Glyceraldehyde3-phosphate → CO2 + 1-deoxy-D-xylulose5-phosphate  (cytosol)
   Genes: CU928158_2_2474

2. thiazole synthase (rxn27289_c0), EC 2.8.1.10
   1-deoxy-D-xylulose5-phosphate + C-terminal Gly-NH-CH(2)-C(O)SH residue + Iminoglycine → 2 H2O + (2R,5Z)-4-methyl-5-[2-(phosphonatooxy)ethylidene]-2,5-dihydro-1,3-thiazole-2-carboxylate + C-terminal Gly-Gly residue  (cytosol)
   Genes: CU928158_2_3566

3. ATP:[ThiS] adenylyltransferase (rxn25839_c0), EC 2.7.7.73
   ATP + C-terminal Gly-Gly residue → PPi + Adenylated-ThiS-Proteins  (cytosol)
   Genes: CU928158_2_3564 or CU928158_2_902

4. RXN-9788 (rxn25838_c0), EC 2.8.1.7
   2 Reducedferredoxin + a ThiI persulfide + Adenylated-ThiS-Proteins → AMP + 2 Oxidizedferredoxin + a [ThiI sulfur-carrier protein]-L-cysteine + C-terminal Gly-NH-CH(2)-C(O)SH residue  (cytosol)
   Genes: CU928158_2_1282 or CU928158_2_240 or CU928158_2_587

5. RXN-9787 (rxn25837_c0), EC 2.8.1.7
   L-Cysteine + a [ThiI sulfur-carrier protein]-L-cysteine → L-Alanine + a ThiI persulfide  (cytosol)
   Genes: CU928158_2_1282 or CU928158_2_240 or CU928158_2_587

6. 2-iminoacetate synthase (rxn90017_c0), EC 4.1.99.19
   NADPH + S-Adenosyl-L-methionine + L-Tyrosine → H+ + NADP + L-Methionine + 5'-Deoxyadenosine + p-Cresol + Iminoglycine  (cytosol)
   Genes: CU928158_2_3567